Glutamate metabolism in Staphylococcus saprophyticus subsp saprophyticus ATCC 15305
Subsystem of EMBL GEMs Staphylococcus saprophyticus subsp saprophyticus ATCC 15305, a genome-scale metabolic model of Staphylococcus saprophyticus subsp saprophyticus ATCC 15305. It holds 3 reactions and 5 genes.
The model file names no subsystems; reactions are grouped by the subsystem or pathway that their identifiers have in BiGG, VMH, KEGG or MetaCyc, so a group may be only a fragment of its pathway.

reaction | equation | compartment | EC | gene rule | PMID
GLNS: Glutamine synthetase | ATP + L-Glutamate + Ammonium → ADP + L-Glutamine + H+ + Phosphate | cytosol | 6.3.1.2 | WP_011303219.1 | -
GLUSx: Glutamate synthase  NADH2 | 2-Oxoglutarate + L-Glutamine + H+ + NADH → 2 L-Glutamate + NAD+ | cytosol | 1.4.1.14 | (WP_002484230.1 and WP_011302406.1) or (WP_002484230.1 and WP_011303887.1) | -
GLUDxi: Glutamate dehydrogenase  NAD | L-Glutamate + H2O + NAD+ → 2-Oxoglutarate + H+ + NADH + Ammonium | cytosol | 1.4.1.4 | WP_011303512.1 | -

Genes: WP_011303219.1, WP_011303512.1, WP_002484230.1, WP_011302406.1, WP_011303887.1